Biosynthesis of various plant secondary metabolites - Helicobacter pylori BM012A
KEGG pathway heb00999
Organism: Helicobacter pylori BM012A (Prokaryotes > Bacteria > Campylobacterota > Helicobacter)
Genes are placed on KEGG's reference pathway by orthology. The organism may not use every step.
Class: Metabolism > Biosynthesis of other secondary metabolites

Reactions:
- L-Methionine => S-Adenosyl-L-methionine. Orthophosphate + Diphosphate + S-Adenosyl-L-methionine <=> ATP + L-Methionine + H2O (R00177, EC 2.5.1.6). Catalysed by S-adenosylmethionine synthetase: U063_0537.
- 3-Dehydroshikimate => 3,5-Dehydroshikimate. 3-Dehydroshikimate + NADP+ <=> 3,5-Dehydroshikimate + NADPH + H+ (R12885, EC 1.1.1.25). Catalysed by shikimate dehydrogenase: U063_0357.
